Gastric triacylglycerol lipase (gene LIPF, UniProt P07098, HMDBP00236, locus 10q23.31); also called GL, Gastric lipase (part 9 of 28)

Organism: Homo sapiens

Associated metabolites:
TG(20:0/20:5(5Z,8Z,11Z,14Z,17Z)/22:4(7Z,10Z,13Z,16Z)); TG(20:0/20:5(5Z,8Z,11Z,14Z,17Z)/22:5(4Z,7Z,10Z,13Z,16Z)); TG(20:0/20:5(5Z,8Z,11Z,14Z,17Z)/18:3(9Z,12Z,15Z)); TG(20:0/20:5(5Z,8Z,11Z,14Z,17Z)/18:4(6Z,9Z,12Z,15Z)); TG(20:0/20:5(5Z,8Z,11Z,14Z,17Z)/20:4(8Z,11Z,14Z,17Z)); TG(20:0/20:5(5Z,8Z,11Z,14Z,17Z)/20:5(5Z,8Z,11Z,14Z,17Z)); TG(20:0/20:5(5Z,8Z,11Z,14Z,17Z)/22:5(7Z,10Z,13Z,16Z,19Z)); TG(20:0/20:5(5Z,8Z,11Z,14Z,17Z)/22:6(4Z,7Z,10Z,13Z,16Z,19Z)); TG(20:0/20:5(5Z,8Z,11Z,14Z,17Z)/O-18:0); TG(20:0/22:5(7Z,10Z,13Z,16Z,19Z)/20:0); TG(20:0/22:5(7Z,10Z,13Z,16Z,19Z)/22:0); TG(20:0/22:5(7Z,10Z,13Z,16Z,19Z)/24:0); TG(20:0/22:5(7Z,10Z,13Z,16Z,19Z)/14:1(9Z)); TG(20:0/22:5(7Z,10Z,13Z,16Z,19Z)/16:1(9Z)); TG(20:0/22:5(7Z,10Z,13Z,16Z,19Z)/18:1(11Z)); TG(20:0/22:5(7Z,10Z,13Z,16Z,19Z)/18:1(9Z)); TG(20:0/22:5(7Z,10Z,13Z,16Z,19Z)/20:1(11Z)); TG(20:0/22:5(7Z,10Z,13Z,16Z,19Z)/20:3(5Z,8Z,11Z)); TG(20:0/22:5(7Z,10Z,13Z,16Z,19Z)/22:1(13Z)); TG(20:0/22:5(7Z,10Z,13Z,16Z,19Z)/24:1(15Z)); TG(20:0/22:5(7Z,10Z,13Z,16Z,19Z)/18:2(9Z,12Z)); TG(20:0/22:5(7Z,10Z,13Z,16Z,19Z)/18:3(6Z,9Z,12Z)); TG(20:0/22:5(7Z,10Z,13Z,16Z,19Z)/20:2n6); TG(20:0/22:5(7Z,10Z,13Z,16Z,19Z)/20:3n6); TG(20:0/22:5(7Z,10Z,13Z,16Z,19Z)/20:4(5Z,8Z,11Z,14Z)); TG(20:0/22:5(7Z,10Z,13Z,16Z,19Z)/22:2(13Z,16Z)); TG(20:0/22:5(7Z,10Z,13Z,16Z,19Z)/22:4(7Z,10Z,13Z,16Z)); TG(20:0/22:5(7Z,10Z,13Z,16Z,19Z)/22:5(4Z,7Z,10Z,13Z,16Z)); TG(20:0/22:5(7Z,10Z,13Z,16Z,19Z)/18:3(9Z,12Z,15Z)); TG(20:0/22:5(7Z,10Z,13Z,16Z,19Z)/18:4(6Z,9Z,12Z,15Z)); TG(20:0/22:5(7Z,10Z,13Z,16Z,19Z)/20:4(8Z,11Z,14Z,17Z)); TG(20:0/22:5(7Z,10Z,13Z,16Z,19Z)/20:5(5Z,8Z,11Z,14Z,17Z)); TG(20:0/22:5(7Z,10Z,13Z,16Z,19Z)/22:5(7Z,10Z,13Z,16Z,19Z)); TG(20:0/22:5(7Z,10Z,13Z,16Z,19Z)/22:6(4Z,7Z,10Z,13Z,16Z,19Z)); TG(20:0/22:5(7Z,10Z,13Z,16Z,19Z)/O-18:0); TG(20:0/22:6(4Z,7Z,10Z,13Z,16Z,19Z)/20:0); TG(20:0/22:6(4Z,7Z,10Z,13Z,16Z,19Z)/22:0); TG(20:0/22:6(4Z,7Z,10Z,13Z,16Z,19Z)/24:0); TG(20:0/22:6(4Z,7Z,10Z,13Z,16Z,19Z)/14:1(9Z)); TG(20:0/22:6(4Z,7Z,10Z,13Z,16Z,19Z)/16:1(9Z)); TG(20:0/22:6(4Z,7Z,10Z,13Z,16Z,19Z)/18:1(11Z)); TG(20:0/22:6(4Z,7Z,10Z,13Z,16Z,19Z)/18:1(9Z)); TG(20:0/22:6(4Z,7Z,10Z,13Z,16Z,19Z)/20:1(11Z)); TG(20:0/22:6(4Z,7Z,10Z,13Z,16Z,19Z)/20:3(5Z,8Z,11Z)); TG(20:0/22:6(4Z,7Z,10Z,13Z,16Z,19Z)/22:1(13Z)); TG(20:0/22:6(4Z,7Z,10Z,13Z,16Z,19Z)/24:1(15Z)); TG(20:0/22:6(4Z,7Z,10Z,13Z,16Z,19Z)/18:2(9Z,12Z)); TG(20:0/22:6(4Z,7Z,10Z,13Z,16Z,19Z)/18:3(6Z,9Z,12Z)); TG(20:0/22:6(4Z,7Z,10Z,13Z,16Z,19Z)/20:2n6); TG(20:0/22:6(4Z,7Z,10Z,13Z,16Z,19Z)/20:3n6); TG(20:0/22:6(4Z,7Z,10Z,13Z,16Z,19Z)/20:4(5Z,8Z,11Z,14Z)); TG(20:0/22:6(4Z,7Z,10Z,13Z,16Z,19Z)/22:2(13Z,16Z)); TG(20:0/22:6(4Z,7Z,10Z,13Z,16Z,19Z)/22:4(7Z,10Z,13Z,16Z)); TG(20:0/22:6(4Z,7Z,10Z,13Z,16Z,19Z)/22:5(4Z,7Z,10Z,13Z,16Z)); TG(20:0/22:6(4Z,7Z,10Z,13Z,16Z,19Z)/18:3(9Z,12Z,15Z)); TG(20:0/22:6(4Z,7Z,10Z,13Z,16Z,19Z)/18:4(6Z,9Z,12Z,15Z)); TG(20:0/22:6(4Z,7Z,10Z,13Z,16Z,19Z)/20:4(8Z,11Z,14Z,17Z)); TG(20:0/22:6(4Z,7Z,10Z,13Z,16Z,19Z)/20:5(5Z,8Z,11Z,14Z,17Z)); TG(20:0/22:6(4Z,7Z,10Z,13Z,16Z,19Z)/22:5(7Z,10Z,13Z,16Z,19Z)); TG(20:0/22:6(4Z,7Z,10Z,13Z,16Z,19Z)/22:6(4Z,7Z,10Z,13Z,16Z,19Z)); TG(20:0/22:6(4Z,7Z,10Z,13Z,16Z,19Z)/O-18:0); TG(20:0/O-18:0/20:0); TG(20:0/O-18:0/22:0); TG(20:0/O-18:0/24:0); TG(20:0/O-18:0/14:1(9Z)); TG(20:0/O-18:0/16:1(9Z)); TG(20:0/O-18:0/18:1(11Z)); TG(20:0/O-18:0/18:1(9Z)); TG(20:0/O-18:0/20:1(11Z)); TG(20:0/O-18:0/20:3(5Z,8Z,11Z)); TG(20:0/O-18:0/22:1(13Z)); TG(20:0/O-18:0/24:1(15Z)); TG(20:0/O-18:0/18:2(9Z,12Z)); TG(20:0/O-18:0/18:3(6Z,9Z,12Z)); TG(20:0/O-18:0/20:2n6); TG(20:0/O-18:0/20:3n6); TG(20:0/O-18:0/20:4(5Z,8Z,11Z,14Z)); TG(20:0/O-18:0/22:2(13Z,16Z)); TG(20:0/O-18:0/22:4(7Z,10Z,13Z,16Z)); TG(20:0/O-18:0/22:5(4Z,7Z,10Z,13Z,16Z)); TG(20:0/O-18:0/18:3(9Z,12Z,15Z)); TG(20:0/O-18:0/18:4(6Z,9Z,12Z,15Z)); TG(20:0/O-18:0/20:4(8Z,11Z,14Z,17Z)); TG(20:0/O-18:0/20:5(5Z,8Z,11Z,14Z,17Z)); TG(20:0/O-18:0/22:5(7Z,10Z,13Z,16Z,19Z)); TG(20:0/O-18:0/22:6(4Z,7Z,10Z,13Z,16Z,19Z)); TG(22:0/14:0/22:0); TG(22:0/14:0/24:0); TG(22:0/14:0/14:1(9Z)); TG(22:0/14:0/16:1(9Z)); TG(22:0/14:0/18:1(11Z)); TG(22:0/14:0/18:1(9Z)); TG(22:0/14:0/20:1(11Z)); TG(22:0/14:0/20:3(5Z,8Z,11Z)); TG(22:0/14:0/22:1(13Z)); TG(22:0/14:0/24:1(15Z)); TG(22:0/14:0/18:2(9Z,12Z)); TG(22:0/14:0/18:3(6Z,9Z,12Z)); TG(22:0/14:0/20:2n6); TG(22:0/14:0/20:3n6); TG(22:0/14:0/20:4(5Z,8Z,11Z,14Z)); TG(22:0/14:0/22:2(13Z,16Z)); TG(22:0/14:0/22:4(7Z,10Z,13Z,16Z)); TG(22:0/14:0/22:5(4Z,7Z,10Z,13Z,16Z)); TG(22:0/14:0/18:3(9Z,12Z,15Z)); TG(22:0/14:0/18:4(6Z,9Z,12Z,15Z)); TG(22:0/14:0/20:4(8Z,11Z,14Z,17Z)); TG(22:0/14:0/20:5(5Z,8Z,11Z,14Z,17Z)); TG(22:0/14:0/22:5(7Z,10Z,13Z,16Z,19Z)); TG(22:0/14:0/22:6(4Z,7Z,10Z,13Z,16Z,19Z)); TG(22:0/14:0/O-18:0); TG(22:0/15:0/22:0); TG(22:0/15:0/24:0); TG(22:0/15:0/14:1(9Z)); TG(22:0/15:0/16:1(9Z)); TG(22:0/15:0/18:1(11Z)); TG(22:0/15:0/18:1(9Z)); TG(22:0/15:0/20:1(11Z)); TG(22:0/15:0/20:3(5Z,8Z,11Z)); TG(22:0/15:0/22:1(13Z)); TG(22:0/15:0/24:1(15Z)); TG(22:0/15:0/18:2(9Z,12Z)); TG(22:0/15:0/18:3(6Z,9Z,12Z)); TG(22:0/15:0/20:2n6); TG(22:0/15:0/20:3n6); TG(22:0/15:0/20:4(5Z,8Z,11Z,14Z)); TG(22:0/15:0/22:2(13Z,16Z)); TG(22:0/15:0/22:4(7Z,10Z,13Z,16Z)); TG(22:0/15:0/22:5(4Z,7Z,10Z,13Z,16Z)); TG(22:0/15:0/18:3(9Z,12Z,15Z)); TG(22:0/15:0/18:4(6Z,9Z,12Z,15Z)); TG(22:0/15:0/20:4(8Z,11Z,14Z,17Z)); TG(22:0/15:0/20:5(5Z,8Z,11Z,14Z,17Z)); TG(22:0/15:0/22:5(7Z,10Z,13Z,16Z,19Z)); TG(22:0/15:0/22:6(4Z,7Z,10Z,13Z,16Z,19Z)); TG(22:0/15:0/O-18:0); TG(22:0/16:0/22:0); TG(22:0/16:0/24:0); TG(22:0/16:0/14:1(9Z)); TG(22:0/16:0/16:1(9Z)); TG(22:0/16:0/18:1(11Z)); TG(22:0/16:0/18:1(9Z)); TG(22:0/16:0/20:1(11Z)); TG(22:0/16:0/20:3(5Z,8Z,11Z)); TG(22:0/16:0/22:1(13Z)); TG(22:0/16:0/24:1(15Z)); TG(22:0/16:0/18:2(9Z,12Z)); TG(22:0/16:0/18:3(6Z,9Z,12Z)); TG(22:0/16:0/20:2n6); TG(22:0/16:0/20:3n6); TG(22:0/16:0/20:4(5Z,8Z,11Z,14Z)); TG(22:0/16:0/22:2(13Z,16Z)); TG(22:0/16:0/22:4(7Z,10Z,13Z,16Z)); TG(22:0/16:0/22:5(4Z,7Z,10Z,13Z,16Z)); TG(22:0/16:0/18:3(9Z,12Z,15Z)); TG(22:0/16:0/18:4(6Z,9Z,12Z,15Z)); TG(22:0/16:0/20:4(8Z,11Z,14Z,17Z)); TG(22:0/16:0/20:5(5Z,8Z,11Z,14Z,17Z)); TG(22:0/16:0/22:5(7Z,10Z,13Z,16Z,19Z)); TG(22:0/16:0/22:6(4Z,7Z,10Z,13Z,16Z,19Z)); TG(22:0/16:0/O-18:0); TG(22:0/18:0/22:0); TG(22:0/18:0/24:0); TG(22:0/18:0/14:1(9Z)); TG(22:0/18:0/16:1(9Z)); TG(22:0/18:0/18:1(11Z)); TG(22:0/18:0/18:1(9Z)); TG(22:0/18:0/20:1(11Z)); TG(22:0/18:0/20:3(5Z,8Z,11Z)); TG(22:0/18:0/22:1(13Z)); TG(22:0/18:0/24:1(15Z)); TG(22:0/18:0/18:2(9Z,12Z)); TG(22:0/18:0/18:3(6Z,9Z,12Z)); TG(22:0/18:0/20:2n6); TG(22:0/18:0/20:3n6); TG(22:0/18:0/20:4(5Z,8Z,11Z,14Z)); TG(22:0/18:0/22:2(13Z,16Z)); TG(22:0/18:0/22:4(7Z,10Z,13Z,16Z)); TG(22:0/18:0/22:5(4Z,7Z,10Z,13Z,16Z)); TG(22:0/18:0/18:3(9Z,12Z,15Z)); TG(22:0/18:0/18:4(6Z,9Z,12Z,15Z)); TG(22:0/18:0/20:4(8Z,11Z,14Z,17Z)); TG(22:0/18:0/20:5(5Z,8Z,11Z,14Z,17Z)); TG(22:0/18:0/22:5(7Z,10Z,13Z,16Z,19Z)); TG(22:0/18:0/22:6(4Z,7Z,10Z,13Z,16Z,19Z)); TG(22:0/18:0/O-18:0); TG(22:0/20:0/22:0); TG(22:0/20:0/24:0); TG(22:0/20:0/14:1(9Z)); TG(22:0/20:0/16:1(9Z)); TG(22:0/20:0/18:1(11Z)); TG(22:0/20:0/18:1(9Z)); TG(22:0/20:0/20:1(11Z)); TG(22:0/20:0/20:3(5Z,8Z,11Z)); TG(22:0/20:0/22:1(13Z)); TG(22:0/20:0/24:1(15Z)); TG(22:0/20:0/18:2(9Z,12Z)); TG(22:0/20:0/18:3(6Z,9Z,12Z)); TG(22:0/20:0/20:2n6); TG(22:0/20:0/20:3n6); TG(22:0/20:0/20:4(5Z,8Z,11Z,14Z)); TG(22:0/20:0/22:2(13Z,16Z)); TG(22:0/20:0/22:4(7Z,10Z,13Z,16Z)); TG(22:0/20:0/22:5(4Z,7Z,10Z,13Z,16Z)); TG(22:0/20:0/18:3(9Z,12Z,15Z)); TG(22:0/20:0/18:4(6Z,9Z,12Z,15Z)); TG(22:0/20:0/20:4(8Z,11Z,14Z,17Z)); TG(22:0/20:0/20:5(5Z,8Z,11Z,14Z,17Z)); TG(22:0/20:0/22:5(7Z,10Z,13Z,16Z,19Z)); TG(22:0/20:0/22:6(4Z,7Z,10Z,13Z,16Z,19Z)); TG(22:0/20:0/O-18:0); TG(22:0/22:0/22:0); TG(22:0/22:0/24:0); TG(22:0/22:0/14:1(9Z)); TG(22:0/22:0/16:1(9Z)); TG(22:0/22:0/18:1(11Z)); TG(22:0/22:0/18:1(9Z)); TG(22:0/22:0/20:1(11Z)); TG(22:0/22:0/20:3(5Z,8Z,11Z)); TG(22:0/22:0/22:1(13Z)); TG(22:0/22:0/24:1(15Z)); TG(22:0/22:0/18:2(9Z,12Z)); TG(22:0/22:0/18:3(6Z,9Z,12Z)); TG(22:0/22:0/20:2n6); TG(22:0/22:0/20:3n6); TG(22:0/22:0/20:4(5Z,8Z,11Z,14Z)); TG(22:0/22:0/22:2(13Z,16Z)); TG(22:0/22:0/22:4(7Z,10Z,13Z,16Z)); TG(22:0/22:0/22:5(4Z,7Z,10Z,13Z,16Z)); TG(22:0/22:0/18:3(9Z,12Z,15Z)); TG(22:0/22:0/18:4(6Z,9Z,12Z,15Z)); TG(22:0/22:0/20:4(8Z,11Z,14Z,17Z)); TG(22:0/22:0/20:5(5Z,8Z,11Z,14Z,17Z)); TG(22:0/22:0/22:5(7Z,10Z,13Z,16Z,19Z)); TG(22:0/22:0/22:6(4Z,7Z,10Z,13Z,16Z,19Z)); TG(22:0/22:0/O-18:0); TG(22:0/24:0/22:0); TG(22:0/24:0/24:0); TG(22:0/24:0/14:1(9Z)); TG(22:0/24:0/16:1(9Z)); TG(22:0/24:0/18:1(11Z)); TG(22:0/24:0/18:1(9Z)); TG(22:0/24:0/20:1(11Z)); TG(22:0/24:0/20:3(5Z,8Z,11Z)); TG(22:0/24:0/22:1(13Z)); TG(22:0/24:0/24:1(15Z)); TG(22:0/24:0/18:2(9Z,12Z)); TG(22:0/24:0/18:3(6Z,9Z,12Z)); TG(22:0/24:0/20:2n6); TG(22:0/24:0/20:3n6); TG(22:0/24:0/20:4(5Z,8Z,11Z,14Z)); TG(22:0/24:0/22:2(13Z,16Z)); TG(22:0/24:0/22:4(7Z,10Z,13Z,16Z)); TG(22:0/24:0/22:5(4Z,7Z,10Z,13Z,16Z)); TG(22:0/24:0/18:3(9Z,12Z,15Z)); TG(22:0/24:0/18:4(6Z,9Z,12Z,15Z)); TG(22:0/24:0/20:4(8Z,11Z,14Z,17Z)); TG(22:0/24:0/20:5(5Z,8Z,11Z,14Z,17Z)); TG(22:0/24:0/22:5(7Z,10Z,13Z,16Z,19Z)); TG(22:0/24:0/22:6(4Z,7Z,10Z,13Z,16Z,19Z)); TG(22:0/24:0/O-18:0); TG(22:0/14:1(9Z)/22:0); TG(22:0/14:1(9Z)/24:0); TG(22:0/14:1(9Z)/14:1(9Z)); TG(22:0/14:1(9Z)/16:1(9Z)); TG(22:0/14:1(9Z)/18:1(11Z)); TG(22:0/14:1(9Z)/18:1(9Z)); TG(22:0/14:1(9Z)/20:1(11Z)); TG(22:0/14:1(9Z)/20:3(5Z,8Z,11Z)); TG(22:0/14:1(9Z)/22:1(13Z)); TG(22:0/14:1(9Z)/24:1(15Z)); TG(22:0/14:1(9Z)/18:2(9Z,12Z)); TG(22:0/14:1(9Z)/18:3(6Z,9Z,12Z)); TG(22:0/14:1(9Z)/20:2n6); TG(22:0/14:1(9Z)/20:3n6); TG(22:0/14:1(9Z)/20:4(5Z,8Z,11Z,14Z)); TG(22:0/14:1(9Z)/22:2(13Z,16Z)); TG(22:0/14:1(9Z)/22:4(7Z,10Z,13Z,16Z)); TG(22:0/14:1(9Z)/22:5(4Z,7Z,10Z,13Z,16Z)); TG(22:0/14:1(9Z)/18:3(9Z,12Z,15Z)); TG(22:0/14:1(9Z)/18:4(6Z,9Z,12Z,15Z)); TG(22:0/14:1(9Z)/20:4(8Z,11Z,14Z,17Z)); TG(22:0/14:1(9Z)/20:5(5Z,8Z,11Z,14Z,17Z)); TG(22:0/14:1(9Z)/22:5(7Z,10Z,13Z,16Z,19Z)); TG(22:0/14:1(9Z)/22:6(4Z,7Z,10Z,13Z,16Z,19Z)); TG(22:0/14:1(9Z)/O-18:0); TG(22:0/16:1(9Z)/22:0); TG(22:0/16:1(9Z)/24:0); TG(22:0/16:1(9Z)/14:1(9Z)); TG(22:0/16:1(9Z)/16:1(9Z)); TG(22:0/16:1(9Z)/18:1(11Z)); TG(22:0/16:1(9Z)/18:1(9Z)); TG(22:0/16:1(9Z)/20:1(11Z)); TG(22:0/16:1(9Z)/20:3(5Z,8Z,11Z)); TG(22:0/16:1(9Z)/22:1(13Z)); TG(22:0/16:1(9Z)/24:1(15Z)); TG(22:0/16:1(9Z)/18:2(9Z,12Z)); TG(22:0/16:1(9Z)/18:3(6Z,9Z,12Z)); TG(22:0/16:1(9Z)/20:2n6); TG(22:0/16:1(9Z)/20:3n6); TG(22:0/16:1(9Z)/20:4(5Z,8Z,11Z,14Z)); TG(22:0/16:1(9Z)/22:2(13Z,16Z)); TG(22:0/16:1(9Z)/22:4(7Z,10Z,13Z,16Z)); TG(22:0/16:1(9Z)/22:5(4Z,7Z,10Z,13Z,16Z)); TG(22:0/16:1(9Z)/18:3(9Z,12Z,15Z)); TG(22:0/16:1(9Z)/18:4(6Z,9Z,12Z,15Z)); TG(22:0/16:1(9Z)/20:4(8Z,11Z,14Z,17Z)); TG(22:0/16:1(9Z)/20:5(5Z,8Z,11Z,14Z,17Z)); TG(22:0/16:1(9Z)/22:5(7Z,10Z,13Z,16Z,19Z)); TG(22:0/16:1(9Z)/22:6(4Z,7Z,10Z,13Z,16Z,19Z)); TG(22:0/16:1(9Z)/O-18:0); TG(22:0/18:1(11Z)/22:0); TG(22:0/18:1(11Z)/24:0); TG(22:0/18:1(11Z)/14:1(9Z)); TG(22:0/18:1(11Z)/16:1(9Z)); TG(22:0/18:1(11Z)/18:1(11Z)); TG(22:0/18:1(11Z)/18:1(9Z)); TG(22:0/18:1(11Z)/20:1(11Z)); TG(22:0/18:1(11Z)/20:3(5Z,8Z,11Z)); TG(22:0/18:1(11Z)/22:1(13Z)); TG(22:0/18:1(11Z)/24:1(15Z)); TG(22:0/18:1(11Z)/18:2(9Z,12Z)); TG(22:0/18:1(11Z)/18:3(6Z,9Z,12Z)); TG(22:0/18:1(11Z)/20:2n6); TG(22:0/18:1(11Z)/20:3n6); TG(22:0/18:1(11Z)/20:4(5Z,8Z,11Z,14Z)); TG(22:0/18:1(11Z)/22:2(13Z,16Z)); TG(22:0/18:1(11Z)/22:4(7Z,10Z,13Z,16Z)); TG(22:0/18:1(11Z)/22:5(4Z,7Z,10Z,13Z,16Z)); TG(22:0/18:1(11Z)/18:3(9Z,12Z,15Z)); TG(22:0/18:1(11Z)/18:4(6Z,9Z,12Z,15Z)); TG(22:0/18:1(11Z)/20:4(8Z,11Z,14Z,17Z)); TG(22:0/18:1(11Z)/20:5(5Z,8Z,11Z,14Z,17Z)); TG(22:0/18:1(11Z)/22:5(7Z,10Z,13Z,16Z,19Z)); TG(22:0/18:1(11Z)/22:6(4Z,7Z,10Z,13Z,16Z,19Z)); TG(22:0/18:1(11Z)/O-18:0); TG(22:0/18:1(9Z)/22:0); TG(22:0/18:1(9Z)/24:0); TG(22:0/18:1(9Z)/14:1(9Z)); TG(22:0/18:1(9Z)/16:1(9Z)); TG(22:0/18:1(9Z)/18:1(11Z)); TG(22:0/18:1(9Z)/18:1(9Z)); TG(22:0/18:1(9Z)/20:1(11Z)); TG(22:0/18:1(9Z)/20:3(5Z,8Z,11Z)); TG(22:0/18:1(9Z)/22:1(13Z)); TG(22:0/18:1(9Z)/24:1(15Z)); TG(22:0/18:1(9Z)/18:2(9Z,12Z)); TG(22:0/18:1(9Z)/18:3(6Z,9Z,12Z)); TG(22:0/18:1(9Z)/20:2n6); TG(22:0/18:1(9Z)/20:3n6); TG(22:0/18:1(9Z)/20:4(5Z,8Z,11Z,14Z)); TG(22:0/18:1(9Z)/22:2(13Z,16Z)); TG(22:0/18:1(9Z)/22:4(7Z,10Z,13Z,16Z)); TG(22:0/18:1(9Z)/22:5(4Z,7Z,10Z,13Z,16Z)); TG(22:0/18:1(9Z)/18:3(9Z,12Z,15Z)); TG(22:0/18:1(9Z)/18:4(6Z,9Z,12Z,15Z)); TG(22:0/18:1(9Z)/20:4(8Z,11Z,14Z,17Z)); TG(22:0/18:1(9Z)/20:5(5Z,8Z,11Z,14Z,17Z)); TG(22:0/18:1(9Z)/22:5(7Z,10Z,13Z,16Z,19Z)); TG(22:0/18:1(9Z)/22:6(4Z,7Z,10Z,13Z,16Z,19Z)); TG(22:0/18:1(9Z)/O-18:0); TG(22:0/20:1(11Z)/22:0); TG(22:0/20:1(11Z)/24:0); TG(22:0/20:1(11Z)/14:1(9Z)); TG(22:0/20:1(11Z)/16:1(9Z)); TG(22:0/20:1(11Z)/18:1(11Z)); TG(22:0/20:1(11Z)/18:1(9Z)); TG(22:0/20:1(11Z)/20:1(11Z)); TG(22:0/20:1(11Z)/20:3(5Z,8Z,11Z)); TG(22:0/20:1(11Z)/22:1(13Z)); TG(22:0/20:1(11Z)/24:1(15Z)); TG(22:0/20:1(11Z)/18:2(9Z,12Z)); TG(22:0/20:1(11Z)/18:3(6Z,9Z,12Z)); TG(22:0/20:1(11Z)/20:2n6); TG(22:0/20:1(11Z)/20:3n6); TG(22:0/20:1(11Z)/20:4(5Z,8Z,11Z,14Z)); TG(22:0/20:1(11Z)/22:2(13Z,16Z)); TG(22:0/20:1(11Z)/22:4(7Z,10Z,13Z,16Z)); TG(22:0/20:1(11Z)/22:5(4Z,7Z,10Z,13Z,16Z)); TG(22:0/20:1(11Z)/18:3(9Z,12Z,15Z)); TG(22:0/20:1(11Z)/18:4(6Z,9Z,12Z,15Z)); TG(22:0/20:1(11Z)/20:4(8Z,11Z,14Z,17Z)); TG(22:0/20:1(11Z)/20:5(5Z,8Z,11Z,14Z,17Z)); TG(22:0/20:1(11Z)/22:5(7Z,10Z,13Z,16Z,19Z)); TG(22:0/20:1(11Z)/22:6(4Z,7Z,10Z,13Z,16Z,19Z)); TG(22:0/20:1(11Z)/O-18:0); TG(22:0/20:3(5Z,8Z,11Z)/22:0); TG(22:0/20:3(5Z,8Z,11Z)/24:0); TG(22:0/20:3(5Z,8Z,11Z)/14:1(9Z)); TG(22:0/20:3(5Z,8Z,11Z)/16:1(9Z)); TG(22:0/20:3(5Z,8Z,11Z)/18:1(11Z)); TG(22:0/20:3(5Z,8Z,11Z)/18:1(9Z)); TG(22:0/20:3(5Z,8Z,11Z)/20:1(11Z)); TG(22:0/20:3(5Z,8Z,11Z)/20:3(5Z,8Z,11Z)); TG(22:0/20:3(5Z,8Z,11Z)/22:1(13Z)); TG(22:0/20:3(5Z,8Z,11Z)/24:1(15Z)); TG(22:0/20:3(5Z,8Z,11Z)/18:2(9Z,12Z)); TG(22:0/20:3(5Z,8Z,11Z)/18:3(6Z,9Z,12Z)); TG(22:0/20:3(5Z,8Z,11Z)/20:2n6); TG(22:0/20:3(5Z,8Z,11Z)/20:3n6); TG(22:0/20:3(5Z,8Z,11Z)/20:4(5Z,8Z,11Z,14Z)); TG(22:0/20:3(5Z,8Z,11Z)/22:2(13Z,16Z)); TG(22:0/20:3(5Z,8Z,11Z)/22:4(7Z,10Z,13Z,16Z)); TG(22:0/20:3(5Z,8Z,11Z)/22:5(4Z,7Z,10Z,13Z,16Z)); TG(22:0/20:3(5Z,8Z,11Z)/18:3(9Z,12Z,15Z)); TG(22:0/20:3(5Z,8Z,11Z)/18:4(6Z,9Z,12Z,15Z)); TG(22:0/20:3(5Z,8Z,11Z)/20:4(8Z,11Z,14Z,17Z)); TG(22:0/20:3(5Z,8Z,11Z)/20:5(5Z,8Z,11Z,14Z,17Z)); TG(22:0/20:3(5Z,8Z,11Z)/22:5(7Z,10Z,13Z,16Z,19Z)); TG(22:0/20:3(5Z,8Z,11Z)/22:6(4Z,7Z,10Z,13Z,16Z,19Z)); TG(22:0/20:3(5Z,8Z,11Z)/O-18:0); TG(22:0/22:1(13Z)/22:0); TG(22:0/22:1(13Z)/24:0); TG(22:0/22:1(13Z)/14:1(9Z)); TG(22:0/22:1(13Z)/16:1(9Z)); TG(22:0/22:1(13Z)/18:1(11Z)); TG(22:0/22:1(13Z)/18:1(9Z)); TG(22:0/22:1(13Z)/20:1(11Z)); TG(22:0/22:1(13Z)/20:3(5Z,8Z,11Z)); TG(22:0/22:1(13Z)/22:1(13Z)); TG(22:0/22:1(13Z)/24:1(15Z)); TG(22:0/22:1(13Z)/18:2(9Z,12Z)); TG(22:0/22:1(13Z)/18:3(6Z,9Z,12Z)); TG(22:0/22:1(13Z)/20:2n6); TG(22:0/22:1(13Z)/20:3n6); TG(22:0/22:1(13Z)/20:4(5Z,8Z,11Z,14Z)); TG(22:0/22:1(13Z)/22:2(13Z,16Z)); TG(22:0/22:1(13Z)/22:4(7Z,10Z,13Z,16Z)); TG(22:0/22:1(13Z)/22:5(4Z,7Z,10Z,13Z,16Z)); TG(22:0/22:1(13Z)/18:3(9Z,12Z,15Z)); TG(22:0/22:1(13Z)/18:4(6Z,9Z,12Z,15Z)); TG(22:0/22:1(13Z)/20:4(8Z,11Z,14Z,17Z)); TG(22:0/22:1(13Z)/20:5(5Z,8Z,11Z,14Z,17Z)); TG(22:0/22:1(13Z)/22:5(7Z,10Z,13Z,16Z,19Z)); TG(22:0/22:1(13Z)/22:6(4Z,7Z,10Z,13Z,16Z,19Z)); TG(22:0/22:1(13Z)/O-18:0); TG(22:0/24:1(15Z)/22:0); TG(22:0/24:1(15Z)/24:0); TG(22:0/24:1(15Z)/14:1(9Z)); TG(22:0/24:1(15Z)/16:1(9Z)); TG(22:0/24:1(15Z)/18:1(11Z)); TG(22:0/24:1(15Z)/18:1(9Z)); TG(22:0/24:1(15Z)/20:1(11Z)); TG(22:0/24:1(15Z)/20:3(5Z,8Z,11Z)); TG(22:0/24:1(15Z)/22:1(13Z)); TG(22:0/24:1(15Z)/24:1(15Z)); TG(22:0/24:1(15Z)/18:2(9Z,12Z)); TG(22:0/24:1(15Z)/18:3(6Z,9Z,12Z)); TG(22:0/24:1(15Z)/20:2n6); TG(22:0/24:1(15Z)/20:3n6); TG(22:0/24:1(15Z)/20:4(5Z,8Z,11Z,14Z)); TG(22:0/24:1(15Z)/22:2(13Z,16Z)); TG(22:0/24:1(15Z)/22:4(7Z,10Z,13Z,16Z)); TG(22:0/24:1(15Z)/22:5(4Z,7Z,10Z,13Z,16Z)); TG(22:0/24:1(15Z)/18:3(9Z,12Z,15Z)); TG(22:0/24:1(15Z)/18:4(6Z,9Z,12Z,15Z)); TG(22:0/24:1(15Z)/20:4(8Z,11Z,14Z,17Z)); TG(22:0/24:1(15Z)/20:5(5Z,8Z,11Z,14Z,17Z)); TG(22:0/24:1(15Z)/22:5(7Z,10Z,13Z,16Z,19Z)); TG(22:0/24:1(15Z)/22:6(4Z,7Z,10Z,13Z,16Z,19Z)); TG(22:0/24:1(15Z)/O-18:0); TG(22:0/18:2(9Z,12Z)/22:0); TG(22:0/18:2(9Z,12Z)/24:0); TG(22:0/18:2(9Z,12Z)/14:1(9Z)); TG(22:0/18:2(9Z,12Z)/16:1(9Z)); TG(22:0/18:2(9Z,12Z)/18:1(11Z)); TG(22:0/18:2(9Z,12Z)/18:1(9Z)); TG(22:0/18:2(9Z,12Z)/20:1(11Z)); TG(22:0/18:2(9Z,12Z)/20:3(5Z,8Z,11Z)); TG(22:0/18:2(9Z,12Z)/22:1(13Z)); TG(22:0/18:2(9Z,12Z)/24:1(15Z)); TG(22:0/18:2(9Z,12Z)/18:2(9Z,12Z)); TG(22:0/18:2(9Z,12Z)/18:3(6Z,9Z,12Z)); TG(22:0/18:2(9Z,12Z)/20:2n6); TG(22:0/18:2(9Z,12Z)/20:3n6); TG(22:0/18:2(9Z,12Z)/20:4(5Z,8Z,11Z,14Z)); TG(22:0/18:2(9Z,12Z)/22:2(13Z,16Z)); TG(22:0/18:2(9Z,12Z)/22:4(7Z,10Z,13Z,16Z)); TG(22:0/18:2(9Z,12Z)/22:5(4Z,7Z,10Z,13Z,16Z)); TG(22:0/18:2(9Z,12Z)/18:3(9Z,12Z,15Z)); TG(22:0/18:2(9Z,12Z)/18:4(6Z,9Z,12Z,15Z)); TG(22:0/18:2(9Z,12Z)/20:4(8Z,11Z,14Z,17Z)); TG(22:0/18:2(9Z,12Z)/20:5(5Z,8Z,11Z,14Z,17Z)); TG(22:0/18:2(9Z,12Z)/22:5(7Z,10Z,13Z,16Z,19Z)); TG(22:0/18:2(9Z,12Z)/22:6(4Z,7Z,10Z,13Z,16Z,19Z)); TG(22:0/18:2(9Z,12Z)/O-18:0); TG(22:0/18:3(6Z,9Z,12Z)/22:0); TG(22:0/18:3(6Z,9Z,12Z)/24:0); TG(22:0/18:3(6Z,9Z,12Z)/14:1(9Z)); TG(22:0/18:3(6Z,9Z,12Z)/16:1(9Z)); TG(22:0/18:3(6Z,9Z,12Z)/18:1(11Z)); TG(22:0/18:3(6Z,9Z,12Z)/18:1(9Z)); TG(22:0/18:3(6Z,9Z,12Z)/20:1(11Z)); TG(22:0/18:3(6Z,9Z,12Z)/20:3(5Z,8Z,11Z)); TG(22:0/18:3(6Z,9Z,12Z)/22:1(13Z)); TG(22:0/18:3(6Z,9Z,12Z)/24:1(15Z)); TG(22:0/18:3(6Z,9Z,12Z)/18:2(9Z,12Z)); TG(22:0/18:3(6Z,9Z,12Z)/18:3(6Z,9Z,12Z)); TG(22:0/18:3(6Z,9Z,12Z)/20:2n6); TG(22:0/18:3(6Z,9Z,12Z)/20:3n6); TG(22:0/18:3(6Z,9Z,12Z)/20:4(5Z,8Z,11Z,14Z)); TG(22:0/18:3(6Z,9Z,12Z)/22:2(13Z,16Z)); TG(22:0/18:3(6Z,9Z,12Z)/22:4(7Z,10Z,13Z,16Z)); TG(22:0/18:3(6Z,9Z,12Z)/22:5(4Z,7Z,10Z,13Z,16Z)); TG(22:0/18:3(6Z,9Z,12Z)/18:3(9Z,12Z,15Z)); TG(22:0/18:3(6Z,9Z,12Z)/18:4(6Z,9Z,12Z,15Z)); TG(22:0/18:3(6Z,9Z,12Z)/20:4(8Z,11Z,14Z,17Z)); TG(22:0/18:3(6Z,9Z,12Z)/20:5(5Z,8Z,11Z,14Z,17Z)); TG(22:0/18:3(6Z,9Z,12Z)/22:5(7Z,10Z,13Z,16Z,19Z)); TG(22:0/18:3(6Z,9Z,12Z)/22:6(4Z,7Z,10Z,13Z,16Z,19Z)); TG(22:0/18:3(6Z,9Z,12Z)/O-18:0); TG(22:0/20:2n6/22:0); TG(22:0/20:2n6/24:0); TG(22:0/20:2n6/14:1(9Z)); TG(22:0/20:2n6/16:1(9Z)); TG(22:0/20:2n6/18:1(11Z)); TG(22:0/20:2n6/18:1(9Z)); TG(22:0/20:2n6/20:1(11Z)); TG(22:0/20:2n6/20:3(5Z,8Z,11Z)); TG(22:0/20:2n6/22:1(13Z)); TG(22:0/20:2n6/24:1(15Z)); TG(22:0/20:2n6/18:2(9Z,12Z)); TG(22:0/20:2n6/18:3(6Z,9Z,12Z)); TG(22:0/20:2n6/20:2n6); TG(22:0/20:2n6/20:3n6); TG(22:0/20:2n6/20:4(5Z,8Z,11Z,14Z)); TG(22:0/20:2n6/22:2(13Z,16Z)); TG(22:0/20:2n6/22:4(7Z,10Z,13Z,16Z)); TG(22:0/20:2n6/22:5(4Z,7Z,10Z,13Z,16Z)); TG(22:0/20:2n6/18:3(9Z,12Z,15Z)); TG(22:0/20:2n6/18:4(6Z,9Z,12Z,15Z)); TG(22:0/20:2n6/20:4(8Z,11Z,14Z,17Z)); TG(22:0/20:2n6/20:5(5Z,8Z,11Z,14Z,17Z)); TG(22:0/20:2n6/22:5(7Z,10Z,13Z,16Z,19Z)); TG(22:0/20:2n6/22:6(4Z,7Z,10Z,13Z,16Z,19Z)); TG(22:0/20:2n6/O-18:0); TG(22:0/20:3n6/22:0); TG(22:0/20:3n6/24:0); TG(22:0/20:3n6/14:1(9Z)); TG(22:0/20:3n6/16:1(9Z)); TG(22:0/20:3n6/18:1(11Z)); TG(22:0/20:3n6/18:1(9Z)); TG(22:0/20:3n6/20:1(11Z)); TG(22:0/20:3n6/20:3(5Z,8Z,11Z)); TG(22:0/20:3n6/22:1(13Z)); TG(22:0/20:3n6/24:1(15Z)); TG(22:0/20:3n6/18:2(9Z,12Z)); TG(22:0/20:3n6/18:3(6Z,9Z,12Z)); TG(22:0/20:3n6/20:2n6); TG(22:0/20:3n6/20:3n6); TG(22:0/20:3n6/20:4(5Z,8Z,11Z,14Z)); TG(22:0/20:3n6/22:2(13Z,16Z)); TG(22:0/20:3n6/22:4(7Z,10Z,13Z,16Z)); TG(22:0/20:3n6/22:5(4Z,7Z,10Z,13Z,16Z)); TG(22:0/20:3n6/18:3(9Z,12Z,15Z)); TG(22:0/20:3n6/18:4(6Z,9Z,12Z,15Z)); TG(22:0/20:3n6/20:4(8Z,11Z,14Z,17Z)); TG(22:0/20:3n6/20:5(5Z,8Z,11Z,14Z,17Z)); TG(22:0/20:3n6/22:5(7Z,10Z,13Z,16Z,19Z)); TG(22:0/20:3n6/22:6(4Z,7Z,10Z,13Z,16Z,19Z)); TG(22:0/20:3n6/O-18:0); TG(22:0/20:4(5Z,8Z,11Z,14Z)/22:0); TG(22:0/20:4(5Z,8Z,11Z,14Z)/24:0); TG(22:0/20:4(5Z,8Z,11Z,14Z)/14:1(9Z)); TG(22:0/20:4(5Z,8Z,11Z,14Z)/16:1(9Z)); TG(22:0/20:4(5Z,8Z,11Z,14Z)/18:1(11Z)); TG(22:0/20:4(5Z,8Z,11Z,14Z)/18:1(9Z)); TG(22:0/20:4(5Z,8Z,11Z,14Z)/20:1(11Z)); TG(22:0/20:4(5Z,8Z,11Z,14Z)/20:3(5Z,8Z,11Z)); TG(22:0/20:4(5Z,8Z,11Z,14Z)/22:1(13Z)); TG(22:0/20:4(5Z,8Z,11Z,14Z)/24:1(15Z)); TG(22:0/20:4(5Z,8Z,11Z,14Z)/18:2(9Z,12Z)); TG(22:0/20:4(5Z,8Z,11Z,14Z)/18:3(6Z,9Z,12Z)); TG(22:0/20:4(5Z,8Z,11Z,14Z)/20:2n6); TG(22:0/20:4(5Z,8Z,11Z,14Z)/20:3n6); TG(22:0/20:4(5Z,8Z,11Z,14Z)/20:4(5Z,8Z,11Z,14Z)); TG(22:0/20:4(5Z,8Z,11Z,14Z)/22:2(13Z,16Z)); TG(22:0/20:4(5Z,8Z,11Z,14Z)/22:4(7Z,10Z,13Z,16Z)); TG(22:0/20:4(5Z,8Z,11Z,14Z)/22:5(4Z,7Z,10Z,13Z,16Z)); TG(22:0/20:4(5Z,8Z,11Z,14Z)/18:3(9Z,12Z,15Z)); TG(22:0/20:4(5Z,8Z,11Z,14Z)/18:4(6Z,9Z,12Z,15Z)); TG(22:0/20:4(5Z,8Z,11Z,14Z)/20:4(8Z,11Z,14Z,17Z)); TG(22:0/20:4(5Z,8Z,11Z,14Z)/20:5(5Z,8Z,11Z,14Z,17Z)); TG(22:0/20:4(5Z,8Z,11Z,14Z)/22:5(7Z,10Z,13Z,16Z,19Z)); TG(22:0/20:4(5Z,8Z,11Z,14Z)/22:6(4Z,7Z,10Z,13Z,16Z,19Z)); TG(22:0/20:4(5Z,8Z,11Z,14Z)/O-18:0); TG(22:0/22:2(13Z,16Z)/22:0); TG(22:0/22:2(13Z,16Z)/24:0); TG(22:0/22:2(13Z,16Z)/14:1(9Z)); TG(22:0/22:2(13Z,16Z)/16:1(9Z)); TG(22:0/22:2(13Z,16Z)/18:1(11Z)); TG(22:0/22:2(13Z,16Z)/18:1(9Z)); TG(22:0/22:2(13Z,16Z)/20:1(11Z)); TG(22:0/22:2(13Z,16Z)/20:3(5Z,8Z,11Z)); TG(22:0/22:2(13Z,16Z)/22:1(13Z)); TG(22:0/22:2(13Z,16Z)/24:1(15Z)); TG(22:0/22:2(13Z,16Z)/18:2(9Z,12Z)); TG(22:0/22:2(13Z,16Z)/18:3(6Z,9Z,12Z)); TG(22:0/22:2(13Z,16Z)/20:2n6); TG(22:0/22:2(13Z,16Z)/20:3n6); TG(22:0/22:2(13Z,16Z)/20:4(5Z,8Z,11Z,14Z)); TG(22:0/22:2(13Z,16Z)/22:2(13Z,16Z)); TG(22:0/22:2(13Z,16Z)/22:4(7Z,10Z,13Z,16Z)); TG(22:0/22:2(13Z,16Z)/22:5(4Z,7Z,10Z,13Z,16Z)); TG(22:0/22:2(13Z,16Z)/18:3(9Z,12Z,15Z)); TG(22:0/22:2(13Z,16Z)/18:4(6Z,9Z,12Z,15Z)); TG(22:0/22:2(13Z,16Z)/20:4(8Z,11Z,14Z,17Z)); TG(22:0/22:2(13Z,16Z)/20:5(5Z,8Z,11Z,14Z,17Z)); TG(22:0/22:2(13Z,16Z)/22:5(7Z,10Z,13Z,16Z,19Z)); TG(22:0/22:2(13Z,16Z)/22:6(4Z,7Z,10Z,13Z,16Z,19Z)); TG(22:0/22:2(13Z,16Z)/O-18:0); TG(22:0/22:4(7Z,10Z,13Z,16Z)/22:0); TG(22:0/22:4(7Z,10Z,13Z,16Z)/24:0); TG(22:0/22:4(7Z,10Z,13Z,16Z)/14:1(9Z)); TG(22:0/22:4(7Z,10Z,13Z,16Z)/16:1(9Z)); TG(22:0/22:4(7Z,10Z,13Z,16Z)/18:1(11Z)); TG(22:0/22:4(7Z,10Z,13Z,16Z)/18:1(9Z)); TG(22:0/22:4(7Z,10Z,13Z,16Z)/20:1(11Z)); TG(22:0/22:4(7Z,10Z,13Z,16Z)/20:3(5Z,8Z,11Z)); TG(22:0/22:4(7Z,10Z,13Z,16Z)/22:1(13Z)); TG(22:0/22:4(7Z,10Z,13Z,16Z)/24:1(15Z)); TG(22:0/22:4(7Z,10Z,13Z,16Z)/18:2(9Z,12Z)); TG(22:0/22:4(7Z,10Z,13Z,16Z)/18:3(6Z,9Z,12Z)); TG(22:0/22:4(7Z,10Z,13Z,16Z)/20:2n6); TG(22:0/22:4(7Z,10Z,13Z,16Z)/20:3n6); TG(22:0/22:4(7Z,10Z,13Z,16Z)/20:4(5Z,8Z,11Z,14Z)); TG(22:0/22:4(7Z,10Z,13Z,16Z)/22:2(13Z,16Z)); TG(22:0/22:4(7Z,10Z,13Z,16Z)/22:4(7Z,10Z,13Z,16Z)); TG(22:0/22:4(7Z,10Z,13Z,16Z)/22:5(4Z,7Z,10Z,13Z,16Z)); TG(22:0/22:4(7Z,10Z,13Z,16Z)/18:3(9Z,12Z,15Z)); TG(22:0/22:4(7Z,10Z,13Z,16Z)/18:4(6Z,9Z,12Z,15Z)); TG(22:0/22:4(7Z,10Z,13Z,16Z)/20:4(8Z,11Z,14Z,17Z)); TG(22:0/22:4(7Z,10Z,13Z,16Z)/20:5(5Z,8Z,11Z,14Z,17Z)); TG(22:0/22:4(7Z,10Z,13Z,16Z)/22:5(7Z,10Z,13Z,16Z,19Z)); TG(22:0/22:4(7Z,10Z,13Z,16Z)/22:6(4Z,7Z,10Z,13Z,16Z,19Z)); TG(22:0/22:4(7Z,10Z,13Z,16Z)/O-18:0); TG(22:0/22:5(4Z,7Z,10Z,13Z,16Z)/22:0); TG(22:0/22:5(4Z,7Z,10Z,13Z,16Z)/24:0); TG(22:0/22:5(4Z,7Z,10Z,13Z,16Z)/14:1(9Z)); TG(22:0/22:5(4Z,7Z,10Z,13Z,16Z)/16:1(9Z))